One subsystem of Path2Models BMID000000141537, a genome-scale metabolic model of Penicillium chrysogenum (strain ATCC 28089 / DSM 1075 / Wisconsin 54-1255): 41 reactions and 32 genes.
The model assigns no subsystems; reactions are grouped by the KEGG pathway of their KEGG reaction, so a group may be only a fragment of its pathway. Arrows are two-way because the pipeline did not curate directions.

- H2O + L-cystathionine dizwitterion ⇌ homocysteine zwitterion + L-serine in the intracellular. L-serine hydro-lyase (adding homocysteine; L-cystathionine-forming) (EC 4.2.1.22), encoded by Pc13g05320. KEGG R01290.
- H2O + L-cystathionine dizwitterion ⇌ homocysteine zwitterion + NH4(+) + pyruvate in the intracellular. L-cystathionine L-homocysteine-lyase (deaminating; pyruvate-forming) (EC 4.4.1.8), encoded by Pc13g06020. KEGG R01286.
- homocysteine zwitterion + 5-methyltetrahydropteroyltri-L-glutamate(4-) ⇌ tetrahydropteroyltri-L-glutamate(4-) + L-methionine zwitterion in the intracellular. 5-Methyltetrahydropteroyltri-L-glutamate:L-homocysteine S-methyltransferase (EC 2.1.1.14), encoded by Pc22g18630 or Pc22g15090. KEGG R04405.
- 4-methylthio-2-oxobutanoate + L-glutamate ⇌ 2-oxoglutarate + L-methionine zwitterion in the intracellular. R07396 (EC 2.6.1.2, 2.6.1.42, 2.6.1.5, 2.6.1.57, 2.6.1.6, 2.6.1.73), encoded by Pc12g11860. KEGG R07396.
- 2-oxoglutarate + L-cysteate(1-) ⇌ 3-sulfonatopyruvate(2-) + L-glutamate in the intracellular. L-cysteate:2-oxoglutarate aminotransferase (EC 2.6.1.1), encoded by Pc22g13130 or Pc22g19440. KEGG R02433.
- 2-oxoglutarate + 3-sulfino-L-alanine ⇌ 3-sulfinyl-pyruvate + L-glutamate in the intracellular. 3-sulfino-L-alanine:2-oxoglutarate aminotransferase (EC 2.6.1.-, 2.6.1.1), encoded by Pc22g13130 or Pc22g19440. KEGG R02619.
- 2-oxoglutarate + L-cysteine zwitterion ⇌ 3-mercaptopyruvate + L-glutamate in the intracellular. L-Cysteine:2-oxoglutarate aminotransferase (EC 2.6.1.1, 2.6.1.3), encoded by Pc22g13130 or Pc22g19440. KEGG R00895.
- pyruvate + trioxidosulfanidosulfate(1-) ⇌ 3-mercaptopyruvate + HSO(3)(-) in the intracellular. 3-Mercaptopyruvate:cyanide sulfurtransferase (EC 2.8.1.2), encoded by Pc21g13770. KEGG R03105.
- 2-oxoglutarate + L-cysteine zwitterion ⇌ 3-mercaptopyruvate + glutamate(1-) in the intracellular. L-cysteine:2-oxoglutarate aminotransferase (EC 2.6.1.1), encoded by Pc22g13130 or Pc22g19440. KEGG R00896.
- H(+) + thioredoxin + trioxidosulfanidosulfate(1-) + O-acetyl-L-homoserine zwitterion ⇌ homocysteine zwitterion + thioredoxin disulfide + acetate + HSO(3)(-) in the intracellular. O-acetyl-L-homoserine acetate-lyase (L-homocysteine forming) (EC 2.5.1.49), encoded by Pc20g08350 or Pc12g05420. KEGG R02026.
- acetate + L-cysteine zwitterion ⇌ O-acetyl-L-serine zwitterion + hydrogen sulfide in the intracellular. O3-acetyl-L-serine:hydrogen-sulfide 2-amino-2-carboxyethyltransferase (EC 2.5.1.47, 2.5.1.49, 2.5.1.65, 4.2.99.8), encoded by Pc20g10940 or Pc21g14890. KEGG R00897.
- O-succinyl-L-homoserinate(1-) + hydrogen sulfide ⇌ homocysteine zwitterion + succinate(2-) in the intracellular. O4-succinyl-L-homoserine:hydrogen sulfide S-(3-amino-3-carboxypropyl)transferase (EC 2.5.1.-, 2.5.1.48, 4.2.99.9), encoded by Pc20g08350. KEGG R01288.
- S-adenosyl-L-homocysteine + H2O ⇌ homocysteine zwitterion + adenosine in the intracellular. S-Adenosyl-L-homocysteine hydrolase (EC 3.3.1.1), encoded by Pc16g05080. KEGG R00192.
- H(+) + S-adenosyl-L-homocysteine + L-methionine zwitterion ⇌ homocysteine zwitterion + S-adenosyl-L-methionine in the intracellular. S-Adenosyl-L-methionine:L-homocysteine S-methyltransferase (EC 2.1.1.-, 2.1.1.10), encoded by Pc22g15090 or Pc22g18630. KEGG R00650.
- H(+) + S-adenosyl-L-methionine ⇌ CO(2) + S-adenosylmethioninaminium in the intracellular. S-adenosyl-L-methionine carboxy-lyase [(5-deoxy-5-adenosyl)(3-aminopropyl)methylsulfonium-forming] (EC 4.1.1.50), encoded by Pc21g01250. KEGG R00178.
- H(+) + spermidine(3+) + 5'-S-methyl-5'-thioadenosine ⇌ putrescine + S-adenosylmethioninaminium in the intracellular. S-adenosylmethioninamine:putrescine 3-aminopropyltransferase (EC 2.5.1.16), encoded by Pc13g12400. KEGG R01920.
- H(+) + 5'-S-methyl-5'-thioadenosine + spermine(4+) ⇌ spermidine(3+) + S-adenosylmethioninaminium in the intracellular. S-adenosylmethioninamine:spermidine 3-aminopropyltransferase (EC 2.5.1.16, 2.5.1.22), encoded by Pc13g12400. KEGG R02869.
- H2O + ATP + L-methionine zwitterion ⇌ diphosphate(3-) + S-adenosyl-L-methionine + phosphate in the intracellular. ATP:L-methionine S-adenosyltransferase (EC 2.5.1.6), encoded by Pc16g04380. KEGG R00177.
- H(+) + a DNA 5-methylcytosine + S-adenosyl-L-homocysteine ⇌ DNA-Cytosines + S-adenosyl-L-methionine in the intracellular. S-Adenosyl-L-methionine:DNA (cytosine-5-)-methyltransferase (EC 2.1.1.37), encoded by Pc20g13340. KEGG R04858.
- O-acetyl-L-homoserine zwitterion + hydrogen sulfide ⇌ homocysteine zwitterion + acetate in the intracellular. O-acetyl-L-homoserine:hydrogen sulfide S-(3-amino-3-carboxypropyl)transferase (EC 2.5.1.49, 4.2.99.10, 4.2.99.8), encoded by Pc12g05420 or Pc20g08350. KEGG R01287.
- H(+) + acetate + L-cystathionine dizwitterion ⇌ L-cysteine zwitterion + O-acetyl-L-homoserine zwitterion in the intracellular. O-Acetyl-L-homoserine succinate-lyase (adding cysteine) (EC 2.5.1.48, 2.5.1.49, 4.2.99.9), encoded by Pc20g08350. KEGG R03217.
- CoA + O-acetyl-L-homoserine zwitterion ⇌ acetyl-CoA(4-) + L-homoserine zwitterion in the intracellular. Acetyl-CoA:L-homoserine O-acetyltransferase (EC 2.3.1.31), encoded by Pc06g01250 or Pc21g18210 or Pc22g02200 or Pc22g16570. KEGG R01776.
- H(+) + NADH(2-) + L-aspartate 4-semialdehyde ⇌ L-homoserine zwitterion + NAD(+) in the intracellular. L-Homoserine:NAD+ oxidoreductase (EC 1.1.1.3), encoded by Pc13g08990. KEGG R01773.
- H(+) + L-aspartate 4-semialdehyde + NADPH ⇌ L-homoserine zwitterion + NADP(+) in the intracellular. L-homoserine:NADP+ oxidoreductase (EC 1.1.1.3), encoded by Pc13g08990. KEGG R01775.
- H(+) + 4-phosphonato-L-aspartic acid(2-) + NADPH ⇌ L-aspartate 4-semialdehyde + NADP(+) + phosphate in the intracellular. L-Aspartate-4-semialdehyde:NADP+ oxidoreductase (phosphorylating) (EC 1.2.1.11), encoded by Pc20g02910. KEGG R02291.
- H2O + L-cystathionine dizwitterion ⇌ NH4(+) + 2-oxobutanoate + L-cysteine zwitterion in the intracellular. L-cystathionine cysteine-lyase (deaminating; 2-oxobutanoate-forming) (EC 4.4.1.1), encoded by Pc21g05430. KEGG R01001.
- H(+) + H2O + O-succinyl-L-homoserinate(1-) ⇌ 2 H(+) + NH4(+) + 2-oxobutanoate + succinate(2-) in the intracellular. O-Succinyl-L-homoserine succinate-lyase (deaminating; 2-oxobutanoate-forming) (EC 2.5.1.48, 4.2.99.9), encoded by Pc20g08350. KEGG R00999.
- H2O + L-cystine zwitterion ⇌ NH4(+) + pyruvate + 3-disulfanyl-L-alanine zwitterion in the intracellular. L-Cystine L-Cysteine-lyase (deaminating) (EC 4.4.1.1, 4.4.1.8), encoded by Pc13g06020 or Pc21g05430. KEGG R02408.
- H2O + L-cysteine zwitterion ⇌ H(+) + NH4(+) + pyruvate + hydrogen sulfide in the intracellular. L-Cysteine hydrogen-sulfide-lyase (deaminating; pyruvate-forming) (EC 4.1.99.1, 4.4.1.1, 4.4.1.8), encoded by Pc13g06020 or Pc21g05430. KEGG R00782.
- H2O + dioxygen + L-methionine zwitterion ⇌ NH4(+) + hydrogen peroxide + 4-methylthio-2-oxobutanoate in the intracellular. L-Methionine:oxygen oxidoreductase (deaminating) (EC 1.4.3.2), encoded by Pc12g11860. KEGG R00648.
- H(+) + 4-methylthio-2-oxobutanoate + formate ⇌ dioxygen + 1,2-dihydroxy-3-keto-5-methylthiopentene in the intracellular. 1,2-dihydroxy-5-(methylthio)pent-1-en-3-one:oxygen oxidoreductase (formate-forming) (EC 1.13.11.54), encoded by Pc20g12170. KEGG R07364.
- H(+) + dioxygen + 1,2-dihydroxy-3-keto-5-methylthiopentene ⇌ H(+) + 3-(methylthio)propionate + carbon monoxide(1+) + formate in the intracellular. 1,2-dihydroxy-5-(methylthio)pent-1-en-3-one:oxygen oxidoreductase (formate- and CO-forming) (EC 1.13.11.53), encoded by Pc20g12170. KEGG R07363.
- H(+) + 3-sulfino-L-alanine ⇌ dioxygen + L-cysteine zwitterion in the intracellular. L-Cysteine:oxygen oxidoreductase (EC 1.13.11.20), encoded by Pc18g02180 or Pc21g04760. KEGG R00893.
- H(+) + succinate(2-) + L-cystathionine dizwitterion ⇌ L-cysteine zwitterion + O-succinyl-L-homoserinate(1-) in the intracellular. O-Succinyl-L-homoserine succinate-lyase (adding cysteine) (EC 2.5.1.48, 4.2.99.9), encoded by Pc20g08350. KEGG R03260.
- L-methionine zwitterion + (6S)-5,6,7,8-tetrahydrofolate ⇌ homocysteine zwitterion + 5-methyltetrahydrofolate(2-) in the intracellular. 5-Methyltetrahydrofolate:L-homocysteine S-methyltransferase (EC 2.1.1.13, 2.1.1.14), encoded by Pc22g15090 or Pc22g18630. KEGG R00946.
- homocysteine zwitterion + betaine ⇌ N,N-dimethylglycine zwitterion + L-methionine zwitterion in the intracellular. Trimethylaminoacetate:L-homosysteine S-methyltransferase (EC 2.1.1.5), encoded by Pc22g15090 or Pc22g18630. KEGG R02821.
- thioredoxin + L-methionine S-oxide ⇌ thioredoxin disulfide + H2O + L-methionine zwitterion in the intracellular. L-methionine:oxidized-thioredoxin S-oxidoreductase (EC 1.8.4.13, 1.8.4.14, 1.8.4.5), encoded by Pc20g05770. KEGG R02025.
- ATP + L-aspartate(1-) ⇌ 4-phosphonato-L-aspartic acid(2-) + ADP in the intracellular. ATP:L-aspartate 4-phosphotransferase (EC 2.7.2.4), encoded by Pc20g00640. KEGG R00480.
- H2O + 5-(methylsulfanyl)-2,3-dioxopentyl phosphate(2-) ⇌ S-methyl-5-thio-D-ribulose 1-phosphate(2-) in the intracellular. S-methyl-5-thio-D-ribulose-1-phosphate hydro-lyase (EC 4.2.1.109), encoded by Pc22g02780. KEGG R07392.
- S-methyl-5-thio-alpha-D-ribose 1-phosphate(2-) ⇌ S-methyl-5-thio-D-ribulose 1-phosphate(2-) in the intracellular. 5-Methylthio-5-deoxy-D-ribose-1-phosphate ketol-isomerase (EC 5.3.1.23), encoded by Pc14g00860. KEGG R04420.
- adenine + S-methyl-5-thio-alpha-D-ribose 1-phosphate(2-) ⇌ 5'-S-methyl-5'-thioadenosine + phosphate in the intracellular. S-methyl-5'-thioadenosine:phosphate S-methyl-5-thio-alpha-D-ribosyl-transferase (EC 2.4.2.28), encoded by Pc12g08930. KEGG R01402.

Genes: Pc13g05320, Pc21g05430, Pc20g00640, Pc20g02910, Pc13g08990, Pc12g11860, Pc20g12170, Pc22g02780, Pc14g00860, Pc12g08930, Pc13g12400, Pc21g01250, Pc20g05770, Pc13g06020, Pc22g18630, Pc22g15090, Pc16g04380, Pc16g05080, Pc20g13340, Pc20g08350, Pc20g10940, Pc21g14890, Pc22g13130, Pc22g19440, Pc18g02180, Pc21g04760, Pc21g13770, Pc06g01250, Pc21g18210, Pc22g02200, Pc22g16570, Pc12g05420

Subsystem: Cysteine and methionine metabolism